iBM3063 (saranicolesousa/S4WC): Tryptophan metabolism
Organism: Homo sapiens
16 reactions and 13 genes.
The model file names no subsystems; reactions are grouped by the subsystem or pathway that their identifiers have in BiGG, VMH, KEGG or MetaCyc, so a group may be only a fragment of its pathway.

reaction | equation | compartment | EC | gene rule | PMID
acetyl-CoA C-acetyltransferase | 2 acetyl-CoA <=> acetoacetyl-CoA + CoA | mitochondrion | 2.3.1.9 | GJA1P1 | -
aldehyde dehydrogenase (indole-3-acetaldehyde, NAD) | H2O + indol-3-ylacetaldehyde + NAD => 2 H+ + indole-3-acetate + NADH | mitochondrion | 1.2.1.5 | DTNA | -
L-tryptophan:oxygen 2,3-oxidoreductase (decyclizing) | L-tryptophan + oxygen => N-formyl-L-kynurenine | cytosol | 1.13.11.52 | EN1 | 12062417
N-formyl-L-kynurenine amidohydrolase | H2O + N-formyl-L-kynurenine => formate + H+ + L-kynurenine | cytosol | 3.5.1.9 | LDHAP5 | 18205391
kynureninase | H2O + L-kynurenine => anthranilate + H+ + L-alanine | cytosol | 3.7.1.3 | MS4A2 | 12062417
kynurenine aminotransferase | L-kynurenine + pyruvate <=> H2O + L-alanine + kynurenic acid | cytosol | 2.6.1.7 | 2337 | 18205391
kynurenine 3-monooxygenase | H+ + L-kynurenine + NADPH + oxygen => 3-hydroxy-L-kynurenine + H2O + NADP(+) | cytosol | 1.14.13.9 | FBP1 | 12062417
3-hydroxy-L-kynurenine hydrolase | 3-hydroxy-L-kynurenine + H2O => 3-hydroxyanthranilate + H+ + L-alanine | cytosol | 3.7.1.3 | MS4A2 | -
3-hydroxyanthranilate 3,4-dioxygenase | 3-hydroxyanthranilate + oxygen => 2-amino-3-carboxymuconate-6-semialdehyde | cytosol | 1.13.11.6 | MSH2 | 9539135
spontaneous 2-amino-3-carboxymuconate-6-semialdehyde to quinolinate | 2-amino-3-carboxymuconate-6-semialdehyde => H+ + H2O + quinolinate | cytosol | - | - | -
tryptophan transaminase | 2-oxoglutarate + L-tryptophan => indole-3-pyruvate + L-glutamate | cytosol | 2.6.1.39, 2.6.1.57 | 2007 | 9491082, 9491083
2-oxoadipate and 2-oxoglutarate transport | 2-oxoadipic acid [mitochondrion] + 2-oxoglutarate [cytosol] <=> 2-oxoadipic acid [cytosol] + 2-oxoglutarate [mitochondrion] | several | - | IL1B | 16844075, 11013234
tryptophan transaminase | keto-phenylpyruvate + L-tryptophan => indole-3-pyruvate + L-phenylalanine | cytosol | 2.6.1.57, 2.6.1.7 | DRP2 | 9491082, 9491083
Indole-3-acetaldehyde:NAD+ oxidoreductase | H2O + indol-3-ylacetaldehyde + NAD => 2 H+ + indole-3-acetate + NADH | cytosol | 1.2.1.3 | DSG1 | -
5-Hydroxyindoleacetaldehyde:NAD+ oxidoreductase | H2O + NAD + 5-Hydroxyindoleacetaldehyde <=> 2 H+ + NADH + 5-Hydroxyindoleacetate | cytosol | 1.2.1.3 | DSG1 | -
nitrilase | 2 H2O + Indole-3-acetonitrile => ammonium + indole-3-acetate | cytosol | - | HSPA1A | -